AGORA 1.03 Pyramidobacter piscolens W5455: Pentose phosphate pathway
Organism: Pyramidobacter piscolens W5455
10 reactions and 9 genes.

1. 2-Deoxy-D-ribose-5-phosphate acetaldehyde-lyase (DRPAr)
   2-deoxy-D-ribose 5-phosphate(2-) <-> acetaldehyde + Glyceraldehyde 3-phosphate  (cytosol)
   Genes: g.1034.peg.2103

2. Transaldolase (TALA), EC 2.2.1.2
   Glyceraldehyde 3-phosphate + Sedoheptulose 7-phosphate <-> D-Erythrose 4-phosphate + D-Fructose 6-phosphate  (cytosol)
   Genes: 352165.3.peg.1016

3. Transketolase (TKT2), EC 2.2.1.1
   D-Erythrose 4-phosphate + D-xylulose 5-phosphate(2-) <-> D-Fructose 6-phosphate + Glyceraldehyde 3-phosphate  (cytosol)
   Genes: 352165.3.peg.213 or 352165.3.peg.723

4. Transketolase (TKT1), EC 2.2.1.1
   alpha-D-Ribose 5-phosphate + D-xylulose 5-phosphate(2-) <-> Glyceraldehyde 3-phosphate + Sedoheptulose 7-phosphate  (cytosol)
   Genes: 352165.3.peg.213 or 352165.3.peg.723

5. ATPSedoheptulose 7-phosphate 1-phosphotransferase (PFK_3), EC 2.7.1, 2.7.1.11
   ATP + Sedoheptulose 7-phosphate -> ADP + H+ + Sedoheptulose 1,7-bisphosphate  (cytosol)
   Genes: g.1034.peg.2260

6. Phosphopentomutase (PPM), EC 5.4.2, 5.4.2.2, 5.4.2.7
   alpha-D-Ribose 1-phosphate <-> alpha-D-Ribose 5-phosphate  (cytosol)

7. Phosphoribosylpyrophosphate Synthetase (PRPPS), EC 2.7.6.1
   ATP + alpha-D-Ribose 5-phosphate <-> AMP + H+ + 5-Phospho-alpha-D-ribose 1-diphosphate  (cytosol)
   Genes: g.1034.peg.1914

8. Ribose-5-Phosphate Isomerase (RPI), EC 5.3.1.6
   alpha-D-Ribose 5-phosphate <-> D-ribulose 5-phosphate(2-)  (cytosol)
   Genes: 352165.3.peg.1248

9. Ribulose 5-Phosphate 3-Epimerase (RPE), EC 5.1.3.1
   D-ribulose 5-phosphate(2-) <-> D-xylulose 5-phosphate(2-)  (cytosol)
   Genes: g.1034.peg.2057

10. D-Ribulokinase (RBK_D)
   ATP + D-ribulose -> ADP + H+ + D-ribulose 5-phosphate(2-)  (cytosol)
   Genes: g.1034.peg.1712

Genes: g.1034.peg.2103, g.1034.peg.2260, g.1034.peg.1914, g.1034.peg.1712, g.1034.peg.2057, 352165.3.peg.1248, 352165.3.peg.1016, 352165.3.peg.213, 352165.3.peg.723